Aminosugar metabolism in Bacteroides vulgatus CL09T03C04
Subsystem of AGORA2 Bacteroides vulgatus CL09T03C04, a genome-scale metabolic model of Bacteroides vulgatus CL09T03C04, version 2.01. It holds 19 reactions and 46 genes.

- N-acetyl-D-mannosamine 6-phosphate(2-) + H2O + Phosphoenolpyruvate => N-Acetylneuraminate 9-phosphate + phosphate in the cytosol. N-Acetylneuraminate 9-Phosphate Pyruvate-Lyase (Pyruvate-Phosphorylating) (EC 2.5.1.57), encoded by WP_005849909.1.
- N-acetyl-D-glucosamine 6-phosphate(2-) + H2O => Acetate + D-Glucosamine 6-phosphate in the cytosol. N-Acetylglucosamine-6-Phosphate Deacetylase (EC 3.5.1.25), encoded by HMPREF1058_RS07370 or WP_005851163.1 or HMPREF1058_RS07745 or WP_005840408.1.
- D-Glucosamine 6-phosphate + H2O => D-Fructose 6-phosphate + Ammonium in the cytosol. Glucosamine-6-Phosphate Deaminase (EC 3.5.99.6), encoded by HMPREF1058_RS07310 or WP_005839711.1 or WP_005851315.1 or HMPREF1058_RS07305.
- D-Fructose 6-phosphate + L-glutamine => D-Glucosamine 6-phosphate + L-glutamate in the cytosol. Glutamine-Fructose-6-Phosphate Transaminase (EC 2.6.1.16), encoded by HMPREF1058_RS06885.
- N,N-diacetylchitobiose + H2O <=> 2 N-acetyl-D-glucosamine in the cytosol. Hexosaminidase (EC 3.2.1.52), encoded by HMPREF1058_RS07415 or HMPREF1058_RS01005 or HMPREF1058_RS07395 or WP_005848784.1 or HMPREF1058_RS04280 or HMPREF1058_RS15045 or HMPREF1058_RS11440 or HMPREF1058_RS02835 or HMPREF1058_RS08570 or HMPREF1058_RS00795 or HMPREF1058_RS13195 or HMPREF1058_RS07385 or WP_005850840.1 or HMPREF1058_RS07990 or WP_005849302.1.
- N-acetyl-D-glucosamine <=> N-acetyl-D-mannosamine in the cytosol. N-Acetylglucosamine 2-Epimerase (EC 5.1.3.8), encoded by WP_005851317.1 or HMPREF1058_RS07295.
- N-acetyl-D-mannosamine + H2O + Phosphoenolpyruvate => N-acetylneuraminate + phosphate in the cytosol. N-acetylneuraminate synthase (EC 2.5.1.56, 4.1.3.19), encoded by WP_005849909.1.
- N-acetylneuraminate => N-acetyl-D-mannosamine + Pyruvate in the cytosol. N-Acetylneuraminate lyase (EC 4.1.3.3), encoded by (WP_005851319.1 or HMPREF1058_RS07290) or (HMPREF1058_RS07290 or WP_005851319.1).
- H2O + UDP-N-acetyl-alpha-D-glucosamine(2-) <=> N-acetyl-D-mannosamine + H+ + UDP in the cytosol. UDP-N-acetyl-D-glucosamine 2-epimerase (Hydrolysis) (EC 3.2.1.183, 5.1.3.14, 5.1.3.7), encoded by HMPREF1058_RS03760 or WP_005852565.1.
- N-acetyl-D-glucosamine + H2O => Acetate + D-Glucosamine in the cytosol. N-Acetyl-D-glucosamine amidohydrolase, encoded by HMPREF1058_RS08050.
- ATP + D-Glucosamine => ADP + D-Glucosamine 6-phosphate + H+ in the cytosol. Hexokinase (D-Glucosamine:ATP) (EC 2.7.1.1, 2.7.1.8), no gene assigned.
- CDPglucose => CDP-4-dehydro-6-deoxy-D-glucose + H2O in the cytosol. CDPglucose 4,6-hydro-lyase (EC 4.2.1.45), encoded by HMPREF1058_RS02520 or WP_005840651.1.
- UDP-glucosamine <=> UDP-galactosamine in the cytosol. UDPglucosamine 4-epimerase, encoded by WP_005841511.1 or WP_005844402.1 or HMPREF1058_RS06310.
- UDP-N-acetyl-alpha-D-glucosamine(2-) <=> UDP-N-acetyl-D-mannosamine in the cytosol. UDP-N-acetylglucosamine 2-epimerase (EC 5.1.3.14), encoded by HMPREF1058_RS03760 or WP_005852565.1.
- UDP-N-acetyl-D-mannosamine + Undecaprenyl diphospho N-acetyl-glucosamine <=> N-Acetyl-beta-D-mannosaminyl-1,4-N-acetyl-D- glucosaminyldiphosphoundecaprenol + H+ + UDP in the cytosol. beta-1,4-N-acetylmannosaminyltransferase (EC 2.4.1.187), encoded by HMPREF1058_RS03630 or HMPREF1058_RS16175.
- UDP-N-acetyl-alpha-D-glucosamine(2-) <=> UDP-N-acetyl-D-galactosamine(2-) in the cytosol. UDP-N-Acetylglucosamine 4-Epimerase (EC 5.1.3.7), encoded by WP_005844402.1 or WP_005841511.1 or HMPREF1058_RS06310.
- (R)-3-Hydroxytetradecanoyl-[acyl-carrier protein] + UDP-N-acetyl-alpha-D-glucosamine(2-) <=> acyl carrier protein + UDP-3-O-(3-hydroxytetradecanoyl)-N-acetylglucosamine in the cytosol. UDP-N-acetylglucosamine acyltransferase (EC 2.3.1.129), encoded by WP_005843031.1 or HMPREF1058_RS02090 or HMPREF1058_RS08055.
- Phosphoenolpyruvate + UDP-N-acetyl-alpha-D-glucosamine(2-) <=> phosphate + UDP-N-acetyl-3-O-(1-carboxyvinyl)-D-glucosamine in the cytosol. UDP-N-acetylglucosamine 1-carboxyvinyltransferase (EC 2.5.1.7), encoded by HMPREF1058_RS00530 or WP_005839229.1.
- UDP-D-galactose(2-) => UDP-D-galacto-1,4-furanose in the cytosol. UDPgalactopyranose mutase (EC 5.4.99.9), encoded by HMPREF1058_RS10835 or WP_005850118.1.